filtered-Reactions.tbl (DriesClose/Validation-PaRMMoSaHN): (S)-lactate fermentation to propanoate, acetate and hydrogen
Organism: an organism or community that the file does not name
9 reactions and 11 genes.

1. ATP:acetate phosphotransferase (rxn00225_c0), EC 2.7.2.1
   ATP + Acetate <-> ADP + Acetylphosphate  (cytosol)
   Genes: NOEMGP_01590
   KEGG R00315; MetaNetX MNXR95269

2. acetyl-CoA:phosphate acetyltransferase (rxn00173_c0), EC 2.3.1.8
   Phosphate + Acetyl-CoA <-> CoA + Acetylphosphate  (cytosol)
   Genes: NOEMGP_01585
   KEGG R00230; MetaNetX MNXR103319

3. (S)-Lactate:NAD+ oxidoreductase (rxn00499_c0), EC 1.1.1.27
   NAD + L-Lactate <-> Pyruvate + H+ + NADH  (cytosol)
   Genes: NOEMGP_18285
   KEGG R00703; MetaNetX MNXR101040

4. Acetyl-CoA:formate C-acetyltransferase (rxn00157_c0), EC 2.3.1.54
   Pyruvate + CoA -> Acetyl-CoA + Formate  (cytosol)
   Genes: NOEMGP_10350
   KEGG R00212; MetaNetX MNXR102514

5. (S)-methylmalonyl-CoA carboxy-lyase (propanoyl-CoA-forming) (rxn00672_c0), EC 7.2.4.3, 4.1.1.41
   H+ + D-methylmalonyl-CoA -> CO2 + Propionyl-CoA  (cytosol)
   Genes: (NOEMGP_03755 or NOEMGP_09870 or NOEMGP_18310) and (NOEMGP_03770 or NOEMGP_04045 or NOEMGP_11075)
   KEGG R00923; MetaNetX MNXR101656

6. 3-Mercaptolactate:NAD+ oxidoreductase (rxn02228_c0), EC 1.1.1.27
   NAD + 3-Mercaptolactate <-> H+ + NADH + Mercaptopyruvate  (cytosol)
   Genes: NOEMGP_18285
   KEGG R03104; MetaNetX MNXR107949

7. propanoyl-CoA:formate C-propanoyltransferase (rxn04794_c0), EC 2.3.1.54
   CoA + 2-Oxobutyrate -> Formate + Propionyl-CoA  (cytosol)
   Genes: NOEMGP_10350
   KEGG R06987; MetaNetX MNXR102135

8. methylmalonyl-CoA carboxy-lyase (rxn15539_c0), EC 7.2.4.3, 4.1.1.41
   H+ + L-methylmalonyl-CoA -> CO2 + Propionyl-CoA  (cytosol)
   Genes: (NOEMGP_03755 or NOEMGP_09870 or NOEMGP_18310) and (NOEMGP_03770 or NOEMGP_04045 or NOEMGP_11075 or NOEMGP_14440)

9. S-methylmalonyl-CoA decarboxylase (sodium-transporting) (rxn90096_c0), EC 7.2.4.3, 4.1.1.41
   D-methylmalonyl-CoA [cytosol] + H+ [extracellular space] + Na+ [cytosol] -> CO2 [cytosol] + Propionyl-CoA [cytosol] + Na+ [extracellular space]
   Genes: (NOEMGP_03755 or NOEMGP_09870 or NOEMGP_18310) and (NOEMGP_03770 or NOEMGP_04045 or NOEMGP_11075)

Genes: NOEMGP_10350, NOEMGP_01585, NOEMGP_01590, NOEMGP_18285, NOEMGP_03755, NOEMGP_09870, NOEMGP_18310, NOEMGP_03770, NOEMGP_04045, NOEMGP_11075, NOEMGP_14440